Glycerophospholipid metabolism in Clostridium sp SY8519
Subsystem of AGORA2 Clostridium sp SY8519, a genome-scale metabolic model of Clostridium sp SY8519, version 2.01. It holds 149 reactions and 14 genes.

1. 14-methyl-hexa-decanoyl-ACP[acyl-carrier-protein] transferase, EC 2.3.1.180
   14-methyl-hexa-decanoyl-ACP + CoA <-> acyl carrier protein + fa12coa,Anteiso-C17:0 CoA Anteisoheptadecanoyl-CoA  (cytosol)
   Genes: 1042156.7.peg.366

2. 2-methylbutanoyl-CoA[acyl-carrier-protein] transferase, EC 2.3.1.180
   2-methylbutanoyl-CoA(4-) + acyl carrier protein <-> 2-methylbutanoyl-ACP,2-methylbutyryl-ACP + CoA  (cytosol)
   Genes: 1042156.7.peg.366

3. 12-methyl-tetra-decanoyl-ACP[acyl-carrier-protein] transferase, EC 2.3.1.180
   12-methyl-tetra-decanoyl-ACP + CoA <-> acyl carrier protein + fa4coa,Anteiso-C15:0 CoA Anteisopentadecanoyl-CoA  (cytosol)
   Genes: 1042156.7.peg.366

4. 2-methylpropionyl-CoA[acyl-carrier-protein] transferase, EC 2.3.1.180
   acyl carrier protein + isobutyryl-CoA(4-) <-> 2-methylpropionyl-ACP,isobutyryl-ACP + CoA  (cytosol)
   Genes: 1042156.7.peg.366

5. 14-methyl-pentadecanoyl-ACP[acyl-carrier-protein] transferase, EC 2.3.1.180
   14-methyl-pentadecanoyl-ACP + CoA <-> acyl carrier protein + fa6coa,Iso-C16:0 CoA Isohexadecanoyl-CoA  (cytosol)
   Genes: 1042156.7.peg.366

6. 15-methyl-hexa-decanoyl-ACP[acyl-carrier-protein] transferase, EC 2.3.1.180
   15-methyl-hexa-decanoyl-ACP + CoA <-> acyl carrier protein + fa11coa, Iso-C17:0 CoA Isoheptadecanoyl-CoA  (cytosol)
   Genes: 1042156.7.peg.366

7. 13-methyl-tetra-decanoyl-ACP[acyl-carrier-protein] transferase, EC 2.3.1.180
   13-methyl-tetra-decanoyl-ACP + CoA <-> acyl carrier protein + fa3coa,Iso-C15:0 CoA Isopentadecanoyl-CoA  (cytosol)
   Genes: 1042156.7.peg.366

8. 12-methyl-tridecanoyl-ACP[acyl-carrier-protein] transferase, EC 2.3.1.180
   12-methyl-tridecanoyl-ACP + CoA <-> acyl carrier protein + fa1coa,Iso-C14:0 CoA Isotetradecanoyl-CoA  (cytosol)
   Genes: 1042156.7.peg.366

9. 3-methylbutanoyl-CoA[acyl-carrier-protein] transferase, EC 2.3.1.180
   acyl carrier protein + Isovaleryl-CoA <-> 3-methylbutanoyl-ACP,isovaleryl-ACP + CoA  (cytosol)
   Genes: 1042156.7.peg.366

10. hexadecanoyl-ACP[acyl-carrier-protein] transferase, EC 2.3.1.180
   CoA + Palmitoyl-ACP (n-C16:0ACP) <-> acyl carrier protein + Palmitoyl-CoA (n-C16:0CoA)  (cytosol)
   Genes: 1042156.7.peg.366

11. stearyl-ACP[acyl-carrier-protein] transferase, EC 2.3.1.180
   CoA + Octadecanoyl-ACP (n-C18:0ACP) <-> acyl carrier protein + Stearoyl-CoA (n-C18:0CoA)  (cytosol)
   Genes: 1042156.7.peg.366

12. tetradecanoyl-ACP[acyl-carrier-protein] transferase, EC 2.3.1.180
   CoA + Myristoyl-ACP (n-C14:0ACP) <-> acyl carrier protein + Tetradecanoyl-CoA (n-C14:0CoA)  (cytosol)
   Genes: 1042156.7.peg.366

13. myristoyl-1-acylglycerol-3-phosphate O-acyltransferase, EC 2.3.1.51
   1-tetradecanoyl-sn-glycerol 3-phosphate + Tetradecanoyl-CoA (n-C14:0CoA) -> CoA + 1,2-ditetradecanoyl-sn-glycerol 3-phosphate  (cytosol)
   Genes: 1042156.7.peg.935

14. CDP-diacylglycerol synthetase (n-C14:0), EC 2.7.7.41
   CTP + H+ + 1,2-ditetradecanoyl-sn-glycerol 3-phosphate -> CDP-1,2-ditetradecanoylglycerol + Diphosphate  (cytosol)
   Genes: 1042156.7.peg.2476

15. Phosphatidylglycerol synthase (n-C14:0), EC 2.7.8.5
   CDP-1,2-ditetradecanoylglycerol + Glycerol 3-phosphate -> CMP + H+ + Phosphatidylglycerophosphate (ditetradecanoyl, n-C14:0)  (cytosol)
   Genes: 1042156.7.peg.2415

16. phosphatidylglycerol phosphate phosphatase (n-C14:0), EC 3.1.3.27
   H2O + Phosphatidylglycerophosphate (ditetradecanoyl, n-C14:0) -> Phosphatidylglycerol (ditetradecanoyl, n-C14:0) + phosphate  (cytosol)
   Genes: 1042156.7.peg.941

17. myristoyl-cardiolipin synthase, EC 2.7.8.-
   2 Phosphatidylglycerol (ditetradecanoyl, n-C14:0) <-> cardiolipin (tetratetradecanoyl, n-C14:0) + Glycerol  (cytosol)
   Genes: 1042156.7.peg.2093

18. palmitoyl-cardiolipin synthase, EC 2.7.8.-
   2 Phosphatidylglycerol (dihexadecanoyl, n-C16:0) <-> cardiolipin (tetrahexadecanoyl, n-C16:0) + Glycerol  (cytosol)
   Genes: 1042156.7.peg.2093

19. stearoyl-cardiolipin synthase, EC 2.7.8.-
   2 Phosphatidylglycerol (dioctadecanoyl, n-C18:0) <-> cardiolipin (tetraoctadecanoyl, n-C18:0) + Glycerol  (cytosol)
   Genes: 1042156.7.peg.2093

20. anteisopentadecanoyl-cardiolipin synthase, EC 2.7.8.-
   2 Phosphatidylglycerol (12-methyl-tetradecanoyl, anteiso-C15) <-> cardiolipin (12-methyl-tetradecanoyl, anteiso-C15) + Glycerol  (cytosol)
   Genes: 1042156.7.peg.2093

21. anteisoheptadecanoyl-cardiolipin synthase, EC 2.7.8.-
   2 Phosphatidylglycerol (14-methyl-hexadecanoyl, anteiso-C17) <-> cardiolipin (14-methyl-hexadecanoyl, anteiso-C17) + Glycerol  (cytosol)
   Genes: 1042156.7.peg.2093

22. isotetradecanoyl-cardiolipin synthase, EC 2.7.8.-
   2 Phosphatidylglycerol (12-methyltridecanoyl, iso-C14) <-> cardiolipin (12-methyl-tridecanoyl, iso-C14) + Glycerol  (cytosol)
   Genes: 1042156.7.peg.2093

23. isopentadecanoyl-cardiolipin synthase, EC 2.7.8.-
   2 Phosphatidylglycerol (13-methyltetradecanoyl, iso-C15) <-> cardiolipin (13-methyl-tetradecanoyl, iso-C15) + Glycerol  (cytosol)
   Genes: 1042156.7.peg.2093

24. isohexadecanoyl-cardiolipin synthase, EC 2.7.8.-
   2 Phosphatidylglycerol (14-methylpentadecanoyl, iso-C16) <-> cardiolipin (14-methyl-pentadecanoyl, iso-C16) + Glycerol  (cytosol)
   Genes: 1042156.7.peg.2093

25. isoheptadecanoyl-cardiolipin synthase, EC 2.7.8.-
   2 Phosphatidylglycerol (15-methyl-hexadecanoyl, iso-C17) <-> cardiolipin (15-methyl-hexadecanoyl, iso-C17) + Glycerol  (cytosol)
   Genes: 1042156.7.peg.2093

26. Glycerol Kinase, EC 2.7.1.30
   ATP + Glycerol -> ADP + Glycerol 3-phosphate + H+  (cytosol)
   Genes: 1042156.7.peg.774

27. glycerol-3-phosphate acyltransferase (C12:0), EC 2.3.1.15
   Dodecanoyl-ACP (n-C12:0ACP) + Glycerol 3-phosphate -> 1-acyl-sn-glycerol 3-phosphate(2-) + acyl carrier protein  (cytosol)
   Genes: 1042156.7.peg.2227 and 1042156.7.peg.2199

28. 1-tetradecanoyl-sn-glycerol 3-phosphate O-acyltransferase (n-C12:0), EC 2.3.1.51
   1-acyl-sn-glycerol 3-phosphate(2-) + Dodecanoyl-ACP (n-C12:0ACP) -> acyl carrier protein + 1,2-didodecanoyl-sn-glycerol 3-phosphate  (cytosol)
   Genes: 1042156.7.peg.935

29. CDP-diacylglycerol synthetase (n-C12:0), EC 2.7.7.41
   CTP + H+ + 1,2-didodecanoyl-sn-glycerol 3-phosphate -> CDP-1,2-didodecanoylglycerol + Diphosphate  (cytosol)
   Genes: 1042156.7.peg.2476

30. Phosphatidylglycerol synthase (n-C12:0), EC 2.7.8.5
   CDP-1,2-didodecanoylglycerol + Glycerol 3-phosphate -> CMP + H+ + Phosphatidylglycerophosphate (didodecanoyl, n-C12:0)  (cytosol)
   Genes: 1042156.7.peg.2415

31. phosphatidylglycerol phosphate phosphatase (n-C14:0), EC 3.1.3.27
   H2O + Phosphatidylglycerophosphate (didodecanoyl, n-C12:0) -> Phosphatidylglycerol (didodecanoyl, n-C12:0) + phosphate  (cytosol)
   Genes: 1042156.7.peg.941

32. Lysophospholipase L1 (2-acylglycerophosphotidate, n-C12:0), EC 3.1.1.5
   1-acyl-sn-glycerol 3-phosphate(2-) + H2O -> laurate + Glycerol 3-phosphate + H+  (cytosol)
   Genes: 1042156.7.peg.1096

33. glycerol-3-phosphate acyltransferase (C14:0), EC 2.3.1.15
   Glycerol 3-phosphate + Myristoyl-ACP (n-C14:0ACP) -> 1-tetradecanoyl-sn-glycerol 3-phosphate + acyl carrier protein  (cytosol)
   Genes: 1042156.7.peg.2227 and 1042156.7.peg.2199

34. 1-tetradecanoyl-sn-glycerol 3-phosphate O-acyltransferase (n-C14:0), EC 2.3.1.51
   1-tetradecanoyl-sn-glycerol 3-phosphate + Myristoyl-ACP (n-C14:0ACP) -> acyl carrier protein + 1,2-ditetradecanoyl-sn-glycerol 3-phosphate  (cytosol)
   Genes: 1042156.7.peg.935

35. Lysophospholipase L1 (2-acylglycerophosphotidate, n-C14:0), EC 3.1.1.5
   1-tetradecanoyl-sn-glycerol 3-phosphate + H2O -> Glycerol 3-phosphate + H+ + tetradecanoate (n-C14:0)  (cytosol)
   Genes: 1042156.7.peg.1096

36. glycerol-3-phosphate acyltransferase (C14:1), EC 2.3.1.15
   Glycerol 3-phosphate + cis-tetradec-7-enoyl-[acyl-carrier protein] (n-C14:1) -> 1-tetradec-7-enoyl-sn-glycerol 3-phosphate + acyl carrier protein  (cytosol)
   Genes: 1042156.7.peg.2227 and 1042156.7.peg.2199

37. 1-tetradec-7-enoyl-sn-glycerol 3-phosphate O-acyltransferase (n-C14:1), EC 2.3.1.51
   1-tetradec-7-enoyl-sn-glycerol 3-phosphate + cis-tetradec-7-enoyl-[acyl-carrier protein] (n-C14:1) -> acyl carrier protein + 1,2-ditetradec-7-enoyl-sn-glycerol 3-phosphate  (cytosol)
   Genes: 1042156.7.peg.935

38. CDP-diacylglycerol synthetase (n-C14:1), EC 2.7.7.41
   CTP + H+ + 1,2-ditetradec-7-enoyl-sn-glycerol 3-phosphate -> CDP-1,2-ditetradec-7-enoylglycerol + Diphosphate  (cytosol)
   Genes: 1042156.7.peg.2476

39. Phosphatidylglycerol synthase (n-C14:1), EC 2.7.8.5
   CDP-1,2-ditetradec-7-enoylglycerol + Glycerol 3-phosphate -> CMP + H+ + Phosphatidylglycerophosphate (ditetradec-7-enoyl, n-C14:1)  (cytosol)
   Genes: 1042156.7.peg.2415

40. phosphatidylglycerol phosphate phosphatase (n-C14:1), EC 3.1.3.27
   H2O + Phosphatidylglycerophosphate (ditetradec-7-enoyl, n-C14:1) -> Phosphatidylglycerol (ditetradec-7-enoyl, n-C14:1) + phosphate  (cytosol)
   Genes: 1042156.7.peg.941

41. Lysophospholipase L1 (2-acylglycerophosphotidate, n-C14:1), EC 3.1.1.5
   1-tetradec-7-enoyl-sn-glycerol 3-phosphate + H2O -> Glycerol 3-phosphate + H+ + tetradecenoate (n-C14:1)  (cytosol)
   Genes: 1042156.7.peg.1096

42. glycerol-3-phosphate acyltransferase (C16:0), EC 2.3.1.15
   Glycerol 3-phosphate + Palmitoyl-ACP (n-C16:0ACP) -> 1-hexadecanoyl-sn-glycerol 3-phosphate + acyl carrier protein  (cytosol)
   Genes: 1042156.7.peg.2227 and 1042156.7.peg.2199

43. palmitoyl-1-acylglycerol-3-phosphate O-acyltransferase, EC 2.3.1.51
   1-hexadecanoyl-sn-glycerol 3-phosphate + Palmitoyl-CoA (n-C16:0CoA) -> CoA + 1,2-dihexadecanoyl-sn-glycerol 3-phosphate  (cytosol)
   Genes: 1042156.7.peg.935

44. CDP-diacylglycerol synthetase (n-C16:0), EC 2.7.7.41
   CTP + H+ + 1,2-dihexadecanoyl-sn-glycerol 3-phosphate -> CDP-1,2-dihexadecanoylglycerol + Diphosphate  (cytosol)
   Genes: 1042156.7.peg.2476

45. Phosphatidylglycerol synthase (n-C16:0), EC 2.7.8.5
   CDP-1,2-dihexadecanoylglycerol + Glycerol 3-phosphate -> CMP + H+ + Phosphatidylglycerophosphate (dihexadecanoyl, n-C16:0)  (cytosol)
   Genes: 1042156.7.peg.2415

46. phosphatidylglycerol phosphate phosphatase (n-C16:0), EC 3.1.3.27
   H2O + Phosphatidylglycerophosphate (dihexadecanoyl, n-C16:0) -> Phosphatidylglycerol (dihexadecanoyl, n-C16:0) + phosphate  (cytosol)
   Genes: 1042156.7.peg.941

47. 1-hexadecanoyl-sn-glycerol 3-phosphate O-acyltransferase (n-C16:0), EC 2.3.1.51
   1-hexadecanoyl-sn-glycerol 3-phosphate + Palmitoyl-ACP (n-C16:0ACP) -> acyl carrier protein + 1,2-dihexadecanoyl-sn-glycerol 3-phosphate  (cytosol)
   Genes: 1042156.7.peg.935

48. Lysophospholipase L1 (2-acylglycerophosphotidate, n-C16:0), EC 3.1.1.5
   1-hexadecanoyl-sn-glycerol 3-phosphate + H2O -> Glycerol 3-phosphate + H+ + Hexadecanoate (n-C16:0)  (cytosol)
   Genes: 1042156.7.peg.1096

49. glycerol-3-phosphate acyltransferase (C16:1), EC 2.3.1.15
   Glycerol 3-phosphate + cis-hexadec-9-enoyl-[acyl-carrier protein] (n-C16:1) -> 1-hexadec-9-enoyl-sn-glycerol 3-phosphate + acyl carrier protein  (cytosol)
   Genes: 1042156.7.peg.2227 and 1042156.7.peg.2199

50. 1-hexadec-7-enoyl-sn-glycerol 3-phosphate O-acyltransferase (n-C16:1), EC 2.3.1.51
   1-hexadec-9-enoyl-sn-glycerol 3-phosphate + cis-hexadec-9-enoyl-[acyl-carrier protein] (n-C16:1) -> acyl carrier protein + 1,2-dihexadec-9-enoyl-sn-glycerol 3-phosphate  (cytosol)
   Genes: 1042156.7.peg.935

51. CDP-diacylglycerol synthetase (n-C16:1), EC 2.7.7.41
   CTP + H+ + 1,2-dihexadec-9-enoyl-sn-glycerol 3-phosphate -> CDP-1,2-dihexadec-9-enoylglycerol + Diphosphate  (cytosol)
   Genes: 1042156.7.peg.2476

52. Phosphatidylglycerol synthase (n-C16:1), EC 2.7.8.5
   CDP-1,2-dihexadec-9-enoylglycerol + Glycerol 3-phosphate -> CMP + H+ + Phosphatidylglycerophosphate (dihexadec-9-enoyl, n-C16:1)  (cytosol)
   Genes: 1042156.7.peg.2415

53. phosphatidylglycerol phosphate phosphatase (n-C16:1), EC 3.1.3.27
   H2O + Phosphatidylglycerophosphate (dihexadec-9-enoyl, n-C16:1) -> Phosphatidylglycerol (dihexadec-9-enoyl, n-C16:1) + phosphate  (cytosol)
   Genes: 1042156.7.peg.941

54. Lysophospholipase L1 (2-acylglycerophosphotidate, n-C16:1), EC 3.1.1.5
   1-hexadec-9-enoyl-sn-glycerol 3-phosphate + H2O -> Glycerol 3-phosphate + H+ + Hexadecenoate (n-C16:1)  (cytosol)
   Genes: 1042156.7.peg.1096

55. glycerol-3-phosphate acyltransferase (C18:0), EC 2.3.1.15
   Glycerol 3-phosphate + Octadecanoyl-ACP (n-C18:0ACP) -> 1-octadecanoyl-sn-glycerol 3-phosphate + acyl carrier protein  (cytosol)
   Genes: 1042156.7.peg.2227 and 1042156.7.peg.2199

56. stearoyl-1-acylglycerol-3-phosphate O-acyltransferase, EC 2.3.1.51
   1-octadecanoyl-sn-glycerol 3-phosphate + Stearoyl-CoA (n-C18:0CoA) -> CoA + 1,2-dioctadecanoyl-sn-glycerol 3-phosphate  (cytosol)
   Genes: 1042156.7.peg.935

57. CDP-diacylglycerol synthetase (n-C18:0), EC 2.7.7.41
   CTP + H+ + 1,2-dioctadecanoyl-sn-glycerol 3-phosphate -> CDP-1,2-dioctadecanoylglycerol + Diphosphate  (cytosol)
   Genes: 1042156.7.peg.2476

58. Phosphatidylglycerol synthase (n-C18:0), EC 2.7.8.5
   CDP-1,2-dioctadecanoylglycerol + Glycerol 3-phosphate -> CMP + H+ + Phosphatidylglycerophosphate (dioctadecanoyl, n-C18:0)  (cytosol)
   Genes: 1042156.7.peg.2415

59. phosphatidylglycerol phosphate phosphatase (n-C18:0), EC 3.1.3.27
   H2O + Phosphatidylglycerophosphate (dioctadecanoyl, n-C18:0) -> Phosphatidylglycerol (dioctadecanoyl, n-C18:0) + phosphate  (cytosol)
   Genes: 1042156.7.peg.941

60. Phosphatidylserine syntase (n-C18:0), EC 2.7.8.8
   CDP-1,2-dioctadecanoylglycerol + L-serine -> CMP + H+ + phosphatidylserine (dioctadecanoyl, n-C18:0)  (cytosol)

61. Phosphatidylserine decarboxylase (n-C18:0), EC 4.1.1.65
   H+ + phosphatidylserine (dioctadecanoyl, n-C18:0) -> CO2 + phosphatidylethanolamine (dioctadecanoyl, n-C18:0)  (cytosol)

62. 1-octadecanoyl-sn-glycerol 3-phosphate O-acyltransferase (n-C18:0), EC 2.3.1.51
   1-octadecanoyl-sn-glycerol 3-phosphate + Octadecanoyl-ACP (n-C18:0ACP) -> acyl carrier protein + 1,2-dioctadecanoyl-sn-glycerol 3-phosphate  (cytosol)
   Genes: 1042156.7.peg.935

63. Lysophospholipase L1 (2-acylglycerophosphotidate, n-C18:0), EC 3.1.1.5
   1-octadecanoyl-sn-glycerol 3-phosphate + H2O -> Glycerol 3-phosphate + H+ + octadecanoate (n-C18:0)  (cytosol)
   Genes: 1042156.7.peg.1096

64. glycerol-3-phosphate acyltransferase (C18:1), EC 2.3.1.15
   Glycerol 3-phosphate + cis-octadec-11-enoyl-[acyl-carrier protein] (n-C18:1) -> 1-octadec-11-enoyl-sn-glycerol 3-phosphate + acyl carrier protein  (cytosol)
   Genes: 1042156.7.peg.2227 and 1042156.7.peg.2199

65. 1-octadec-7-enoyl-sn-glycerol 3-phosphate O-acyltransferase (n-C18:1), EC 2.3.1.51
   1-octadec-11-enoyl-sn-glycerol 3-phosphate + cis-octadec-11-enoyl-[acyl-carrier protein] (n-C18:1) -> acyl carrier protein + 1,2-dioctadec-11-enoyl-sn-glycerol 3-phosphate  (cytosol)
   Genes: 1042156.7.peg.935

66. CDP-diacylglycerol synthetase (n-C18:1), EC 2.7.7.41
   CTP + H+ + 1,2-dioctadec-11-enoyl-sn-glycerol 3-phosphate -> CDP-1,2-dioctadec-11-enoylglycerol + Diphosphate  (cytosol)
   Genes: 1042156.7.peg.2476

67. Phosphatidylglycerol synthase (n-C18:1), EC 2.7.8.5
   CDP-1,2-dioctadec-11-enoylglycerol + Glycerol 3-phosphate -> CMP + H+ + Phosphatidylglycerophosphate (dioctadec-11-enoyl, n-C18:1)  (cytosol)
   Genes: 1042156.7.peg.2415

68. phosphatidylglycerol phosphate phosphatase (n-C18:1), EC 3.1.3.27
   H2O + Phosphatidylglycerophosphate (dioctadec-11-enoyl, n-C18:1) -> Phosphatidylglycerol (dioctadec-11-enoyl, n-C18:1) + phosphate  (cytosol)
   Genes: 1042156.7.peg.941

69. Lysophospholipase L1 (2-acylglycerophosphotidate, n-C18:1), EC 3.1.1.5
   1-octadec-11-enoyl-sn-glycerol 3-phosphate + H2O -> Glycerol 3-phosphate + H+ + octadecenoate (n-C18:1)  (cytosol)
   Genes: 1042156.7.peg.1096

70. anteisopentadecanoyl-glycerol-3-phosphate O-acyltransferase, EC 2.3.1.15
   fa4coa,Anteiso-C15:0 CoA Anteisopentadecanoyl-CoA + Glycerol 3-phosphate + H+ -> 1-anteisopentadecanoyl-sn-glycerol 3-phosphate (12-methyl-tetradecanoyl, anteiso-C15) + CoA  (cytosol)
   Genes: 1042156.7.peg.2227 and 1042156.7.peg.2199

71. anteisopentadecanoyl-1-acylglycerol-3-phosphate O-acyltransferase, EC 2.3.1.51
   1-anteisopentadecanoyl-sn-glycerol 3-phosphate (12-methyl-tetradecanoyl, anteiso-C15) + fa4coa,Anteiso-C15:0 CoA Anteisopentadecanoyl-CoA -> CoA + H+ + 1,2-dianteisopentadecanoyl-sn-glycerol 3-phosphate (12-methyl-tetradecanoyl, anteiso-C15)  (cytosol)
   Genes: 1042156.7.peg.935

72. anteisopentadecanoyl-phosphatidate cytidylyltransferase, EC 2.7.7.41
   CTP + H+ + 1,2-dianteisopentadecanoyl-sn-glycerol 3-phosphate (12-methyl-tetradecanoyl, anteiso-C15) -> CDP-1,2-dianteisopentadecanoylglycerol (12-methyl-tetradecanoyl, anteiso-C15) + Diphosphate  (cytosol)
   Genes: 1042156.7.peg.2476

73. anteisopentadecanoyl-CDPdiacylglycerolsn-glycerol-3-phosphate 3-phosphatidyltransferase, EC 2.7.8.5
   CDP-1,2-dianteisopentadecanoylglycerol (12-methyl-tetradecanoyl, anteiso-C15) + Glycerol 3-phosphate -> CMP + H+ + Phosphatidylglycerophosphate (12-methyl-tetradecanoyl, anteiso-C15)  (cytosol)
   Genes: 1042156.7.peg.2415

74. anteisopentadecanoyl-Phosphatidylglycerophosphate phosphohydrolase, EC 3.1.3.27
   H2O + Phosphatidylglycerophosphate (12-methyl-tetradecanoyl, anteiso-C15) -> Phosphatidylglycerol (12-methyl-tetradecanoyl, anteiso-C15) + phosphate  (cytosol)
   Genes: 1042156.7.peg.941

75. anteisoheptadecanoyl-glycerol-3-phosphate O-acyltransferase, EC 2.3.1.15
   fa12coa,Anteiso-C17:0 CoA Anteisoheptadecanoyl-CoA + Glycerol 3-phosphate -> 1-anteisoheptadecanoyl-sn-glycerol 3-phosphate (14-methyl-hexadecanoyl, anteiso-C17) + CoA  (cytosol)
   Genes: 1042156.7.peg.2227 and 1042156.7.peg.2199

76. anteisoheptadecanoyl-1-acylglycerol-3-phosphate O-acyltransferase, EC 2.3.1.51
   1-anteisoheptadecanoyl-sn-glycerol 3-phosphate (14-methyl-hexadecanoyl, anteiso-C17) + fa12coa,Anteiso-C17:0 CoA Anteisoheptadecanoyl-CoA -> CoA + 1,2-dianteisoheptadecanoyl-sn-glycerol 3-phosphate (14-methyl-hexadecanoyl, anteiso-C17)  (cytosol)
   Genes: 1042156.7.peg.935

77. anteisoheptadecanoyl-phosphatidate cytidylyltransferase, EC 2.7.7.41
   CTP + H+ + 1,2-dianteisoheptadecanoyl-sn-glycerol 3-phosphate (14-methyl-hexadecanoyl, anteiso-C17) -> CDP-1,2-dianteisoheptadecanoylglycerol (14-methyl-hexadecanoyl, anteiso-C17) + Diphosphate  (cytosol)
   Genes: 1042156.7.peg.2476

78. anteisoheptadecanoyl-CDPdiacylglycerolsn-glycerol-3-phosphate 3-phosphatidyltransferase, EC 2.7.8.5
   CDP-1,2-dianteisoheptadecanoylglycerol (14-methyl-hexadecanoyl, anteiso-C17) + Glycerol 3-phosphate -> CMP + H+ + Phosphatidylglycerophosphate (14-methyl-hexadecanoyl, anteiso-C17)  (cytosol)
   Genes: 1042156.7.peg.2415

79. anteisoheptadecanoyl-Phosphatidylglycerophosphate phosphohydrolase, EC 3.1.3.27
   H2O + Phosphatidylglycerophosphate (14-methyl-hexadecanoyl, anteiso-C17) -> Phosphatidylglycerol (14-methyl-hexadecanoyl, anteiso-C17) + phosphate  (cytosol)
   Genes: 1042156.7.peg.941

80. anteisoheptadecanoyl-CDPdiacylglycerol-serine O-phosphatidyltransferase, EC 2.7.8.8
   CDP-1,2-dianteisoheptadecanoylglycerol (14-methyl-hexadecanoyl, anteiso-C17) + L-serine -> CMP + H+ + Phosphatidylserine (14-methyl-hexadecanoyl, anteiso-C17)  (cytosol)

81. anteisoheptadecanoyl-phosphatidylserine decarboxylase, EC 4.1.1.65
   H+ + Phosphatidylserine (14-methyl-hexadecanoyl, anteiso-C17) -> CO2 + Phosphatidylethanolamine (14-methyl-hexadecanoyl, anteiso-C17)  (cytosol)

82. anteisoheptadecanoyl-phosphatidic acid phosphatase, EC 3.1.3.4
   H2O + 1,2-dianteisoheptadecanoyl-sn-glycerol 3-phosphate (14-methyl-hexadecanoyl, anteiso-C17) -> 1,2-Dianteisoheptadecanoyl-sn-glycerol + phosphate  (cytosol)

83. anteisoheptadecanoyl-UDP-glucosyltransferase (monoglucosyl)
   1,2-Dianteisoheptadecanoyl-sn-glycerol + UDPglucose <-> H+ + Monoglucosyl-1,2 dianteisoheptadecanoylglycerol + UDP  (cytosol)

84. anteisoheptadecanoyl-UDP-glucosyltransferase (diglucosyl)
   Monoglucosyl-1,2 dianteisoheptadecanoylglycerol + UDPglucose <-> Diglucosyl-1,2 dianteisoheptadecanoylglycerol + H+ + UDP  (cytosol)

85. isotetradecanoyl-glycerol-3-phosphate O-acyltransferase, EC 2.3.1.15
   Glycerol 3-phosphate + H+ + fa1coa,Iso-C14:0 CoA Isotetradecanoyl-CoA -> 1-isotetradecanoyl-sn-glycerol 3-phosphate (12-methyl-tridecanoyl, iso-C14) + CoA  (cytosol)
   Genes: 1042156.7.peg.2227 and 1042156.7.peg.2199

86. isotetradecanoyl-1-acylglycerol-3-phosphate O-acyltransferase, EC 2.3.1.51
   1-isotetradecanoyl-sn-glycerol 3-phosphate (12-methyl-tridecanoyl, iso-C14) + fa1coa,Iso-C14:0 CoA Isotetradecanoyl-CoA -> CoA + H+ + 1,2-diisotetradecanoyl-sn-glycerol 3-phosphate (12-methyl-tridecanoyl, iso-C14)  (cytosol)
   Genes: 1042156.7.peg.935

87. isotetradecanoyl-phosphatidate cytidylyltransferase, EC 2.7.7.41
   CTP + H+ + 1,2-diisotetradecanoyl-sn-glycerol 3-phosphate (12-methyl-tridecanoyl, iso-C14) -> CDP-1,2-diisotetradecanoylglycerol (12-methyl-tridecanoyl, iso-C14) + Diphosphate  (cytosol)
   Genes: 1042156.7.peg.2476

88. isotetradecanoyl-CDPdiacylglycerolsn-glycerol-3-phosphate 3-phosphatidyltransferase, EC 2.7.8.5
   CDP-1,2-diisotetradecanoylglycerol (12-methyl-tridecanoyl, iso-C14) + Glycerol 3-phosphate -> CMP + H+ + Phosphatidylglycerophosphate (12-methyltridecanoyl, iso-C14)  (cytosol)
   Genes: 1042156.7.peg.2415

89. isotetradecanoyl-Phosphatidylglycerophosphate phosphohydrolase, EC 3.1.3.27
   H2O + Phosphatidylglycerophosphate (12-methyltridecanoyl, iso-C14) -> Phosphatidylglycerol (12-methyltridecanoyl, iso-C14) + phosphate  (cytosol)
   Genes: 1042156.7.peg.941

90. isopentadecanoyl-glycerol-3-phosphate O-acyltransferase, EC 2.3.1.15
   Glycerol 3-phosphate + H+ + fa3coa,Iso-C15:0 CoA Isopentadecanoyl-CoA -> 1-isopentadecanoyl-sn-glycerol 3-phosphate (13-methyl-tetradecanoyl, iso-C15) + CoA  (cytosol)
   Genes: 1042156.7.peg.2227 and 1042156.7.peg.2199

91. isopentadecanoyl-1-acylglycerol-3-phosphate O-acyltransferase, EC 2.3.1.51
   1-isopentadecanoyl-sn-glycerol 3-phosphate (13-methyl-tetradecanoyl, iso-C15) + fa3coa,Iso-C15:0 CoA Isopentadecanoyl-CoA -> CoA + H+ + 1,2-diisopentadecanoyl-sn-glycerol 3-phosphate (13-methyl-tetradecanoyl, iso-C15)  (cytosol)
   Genes: 1042156.7.peg.935

92. isopentadecanoyl-phosphatidate cytidylyltransferase, EC 2.7.7.41
   CTP + H+ + 1,2-diisopentadecanoyl-sn-glycerol 3-phosphate (13-methyl-tetradecanoyl, iso-C15) -> CDP-1,2-diisopentadecanoylglycerol (13-methyl-tetradecanoyl, iso-C15) + Diphosphate  (cytosol)
   Genes: 1042156.7.peg.2476

93. isopentadecanoyl-CDPdiacylglycerolsn-glycerol-3-phosphate 3-phosphatidyltransferase, EC 2.7.8.5
   CDP-1,2-diisopentadecanoylglycerol (13-methyl-tetradecanoyl, iso-C15) + Glycerol 3-phosphate -> CMP + H+ + Phosphatidylglycerophosphate (13-methyltetradecanoyl, iso-C15)  (cytosol)
   Genes: 1042156.7.peg.2415

94. isopentadecanoyl-Phosphatidylglycerophosphate phosphohydrolase, EC 3.1.3.27
   H2O + Phosphatidylglycerophosphate (13-methyltetradecanoyl, iso-C15) -> Phosphatidylglycerol (13-methyltetradecanoyl, iso-C15) + phosphate  (cytosol)
   Genes: 1042156.7.peg.941

95. isohexadecanoyl-glycerol-3-phosphate O-acyltransferase, EC 2.3.1.15
   Glycerol 3-phosphate + H+ + fa6coa,Iso-C16:0 CoA Isohexadecanoyl-CoA -> 1-isohexadecanoyl-sn-glycerol 3-phosphate (14-methyl-pentadecanoyl, iso-C16) + CoA  (cytosol)
   Genes: 1042156.7.peg.2227 and 1042156.7.peg.2199

96. isohexadecanoyl-1-acylglycerol-3-phosphate O-acyltransferase, EC 2.3.1.51
   1-isohexadecanoyl-sn-glycerol 3-phosphate (14-methyl-pentadecanoyl, iso-C16) + fa6coa,Iso-C16:0 CoA Isohexadecanoyl-CoA -> CoA + H+ + 1,2-diisohexadecanoyl-sn-glycerol 3-phosphate (14-methyl-pentadecanoyl, iso-C16)  (cytosol)
   Genes: 1042156.7.peg.935

97. isohexadecanoyl-phosphatidate cytidylyltransferase, EC 2.7.7.41
   CTP + H+ + 1,2-diisohexadecanoyl-sn-glycerol 3-phosphate (14-methyl-pentadecanoyl, iso-C16) -> CDP-1,2-diisohexadecanoylglycerol (14-methyl-pentadecanoyl, iso-C16) + Diphosphate  (cytosol)
   Genes: 1042156.7.peg.2476

98. isohexadecanoyl-CDPdiacylglycerolsn-glycerol-3-phosphate 3-phosphatidyltransferase, EC 2.7.8.5
   CDP-1,2-diisohexadecanoylglycerol (14-methyl-pentadecanoyl, iso-C16) + Glycerol 3-phosphate -> CMP + H+ + Phosphatidylglycerophosphate (14-methylpentadecanoyl, iso-C16)  (cytosol)
   Genes: 1042156.7.peg.2415

99. isohexadecanoyl-Phosphatidylglycerophosphate phosphohydrolase, EC 3.1.3.27
   H2O + Phosphatidylglycerophosphate (14-methylpentadecanoyl, iso-C16) -> Phosphatidylglycerol (14-methylpentadecanoyl, iso-C16) + phosphate  (cytosol)
   Genes: 1042156.7.peg.941

100. isoheptadecanoyl-glycerol-3-phosphate O-acyltransferase, EC 2.3.1.15
   Glycerol 3-phosphate + fa11coa, Iso-C17:0 CoA Isoheptadecanoyl-CoA -> 1-isoheptadecanoyl-sn-glycerol 3-phosphate (15-methyl-hexadecanoyl, iso-C17) + CoA  (cytosol)
   Genes: 1042156.7.peg.2227 and 1042156.7.peg.2199

101. isoheptadecanoyl-1-acylglycerol-3-phosphate O-acyltransferase, EC 2.3.1.51
   1-isoheptadecanoyl-sn-glycerol 3-phosphate (15-methyl-hexadecanoyl, iso-C17) + fa11coa, Iso-C17:0 CoA Isoheptadecanoyl-CoA -> CoA + 1,2-diisoheptadecanoyl-sn-glycerol 3-phosphate (15-methyl-hexadecanoyl, iso-C17)  (cytosol)
   Genes: 1042156.7.peg.935

102. isoheptadecanoyl-phosphatidate cytidylyltransferase, EC 2.7.7.41
   CTP + H+ + 1,2-diisoheptadecanoyl-sn-glycerol 3-phosphate (15-methyl-hexadecanoyl, iso-C17) -> CDP-1,2-diisoheptadecanoylglycerol (15-methyl-hexadecanoyl, iso-C17) + Diphosphate  (cytosol)
   Genes: 1042156.7.peg.2476

103. isoheptadecanoyl-CDPdiacylglycerolsn-glycerol-3-phosphate 3-phosphatidyltransferase, EC 2.7.8.5
   CDP-1,2-diisoheptadecanoylglycerol (15-methyl-hexadecanoyl, iso-C17) + Glycerol 3-phosphate -> CMP + H+ + Phosphatidylglycerophosphate (15-methyl-hexadecanoyl, iso-C17)  (cytosol)
   Genes: 1042156.7.peg.2415

104. isoheptadecanoyl-Phosphatidylglycerophosphate phosphohydrolase, EC 3.1.3.27
   H2O + Phosphatidylglycerophosphate (15-methyl-hexadecanoyl, iso-C17) -> Phosphatidylglycerol (15-methyl-hexadecanoyl, iso-C17) + phosphate  (cytosol)
   Genes: 1042156.7.peg.941

105. isoheptadecanoyl-CDPdiacylglycerol-serine O-phosphatidyltransferase, EC 2.7.8.8
   CDP-1,2-diisoheptadecanoylglycerol (15-methyl-hexadecanoyl, iso-C17) + L-serine -> CMP + H+ + Phosphatidylserine (15-methyl-hexadecanoyl, iso-C17)  (cytosol)

106. isoheptadecanoyl-phosphatidylserine decarboxylase, EC 4.1.1.65
   H+ + Phosphatidylserine (15-methyl-hexadecanoyl, iso-C17) -> CO2 + Phosphatidylethanolamine (15-methyl-hexadecanoyl, iso-C17)  (cytosol)

107. isoheptadecanoyl-phosphatidic acid phosphatase, EC 3.1.3.4
   H2O + 1,2-diisoheptadecanoyl-sn-glycerol 3-phosphate (15-methyl-hexadecanoyl, iso-C17) -> 1,2-Diisoheptadecanoyl-sn-glycerol + phosphate  (cytosol)

108. glycerol-3-phosphate cytidylyltransferase, EC 2.7.7.39
   CTP + Glycerol 3-phosphate + H+ -> CDPglycerol + Diphosphate  (cytosol)
   Genes: 1042156.7.peg.126

109. Glycerol-3-Phosphate Dehydrogenase (NAD), EC 1.1.1.94
   Glycerol 3-phosphate + NAD+ <-> Dihydroxyacetone phosphate + H+ + NADH  (cytosol)
   Genes: 1042156.7.peg.2228

110. glycerol-3-phosphate dehydrogenase (NADP), EC 1.1.1.94
   Glycerol 3-phosphate + NADP+ -> Dihydroxyacetone phosphate + H+ + NADPH  (cytosol)
   Genes: 1042156.7.peg.2228

111. 6-carboxyhexanoate-CoA ligase, EC 6.2.1.14
   ATP + CoA + Pimelate -> AMP + Pimeloyl-CoA + Diphosphate  (cytosol)

112. Glycerophosphodiester Phosphodiesterase (Glycerophosphocholine), EC 3.1.4.2, 3.1.4.46
   sn-Glycero-3-phosphocholine + H2O -> Choline + Glycerol 3-phosphate + H+  (cytosol)
   Genes: 1042156.7.peg.645 or 1042156.7.peg.2241

113. Lysophospholipase L1 (2-acylglycerophosphoethanolamine, n-C12:0), EC 3.1.1.5
   1-Acyl-sn-glycero-3-phosphoethanolamine (n-C12:0) + H2O -> laurate + sn-Glycero-3-phosphoethanolamine + H+  (cytosol)
   Genes: 1042156.7.peg.1096

114. Glycerophosphodiester phosphodiesterase (Glycerophosphoethanolamine), EC 3.1.4.46
   sn-Glycero-3-phosphoethanolamine + H2O -> Ethanolamine + Glycerol 3-phosphate + H+  (cytosol)
   Genes: 1042156.7.peg.645 or 1042156.7.peg.2241

115. Lysophospholipase L1 (2-acylglycerophosphoethanolamine, n-C14:0), EC 3.1.1.5
   1-Acyl-sn-glycero-3-phosphoethanolamine (n-C14:0) + H2O -> sn-Glycero-3-phosphoethanolamine + H+ + tetradecanoate (n-C14:0)  (cytosol)
   Genes: 1042156.7.peg.1096

116. Lysophospholipase L1 (2-acylglycerophosphoethanolamine, n-C14:1), EC 3.1.1.5
   1-Acyl-sn-glycero-3-phosphoethanolamine (n-C14:1) + H2O -> sn-Glycero-3-phosphoethanolamine + H+ + tetradecenoate (n-C14:1)  (cytosol)
   Genes: 1042156.7.peg.1096

117. Lysophospholipase L1 (2-acylglycerophosphoethanolamine, n-C16:0), EC 3.1.1.5
   1-Acyl-sn-glycero-3-phosphoethanolamine (n-C16:0) + H2O -> sn-Glycero-3-phosphoethanolamine + H+ + Hexadecanoate (n-C16:0)  (cytosol)
   Genes: 1042156.7.peg.1096

118. Lysophospholipase L1 (2-acylglycerophosphoethanolamine, n-C16:1), EC 3.1.1.5
   1-Acyl-sn-glycero-3-phosphoethanolamine (n-C16:1) + H2O -> sn-Glycero-3-phosphoethanolamine + H+ + Hexadecenoate (n-C16:1)  (cytosol)
   Genes: 1042156.7.peg.1096

119. Lysophospholipase L1 (2-acylglycerophosphoethanolamine, n-C18:0), EC 3.1.1.5
   1-Acyl-sn-glycero-3-phosphoethanolamine (n-C18:0) + H2O -> sn-Glycero-3-phosphoethanolamine + H+ + octadecanoate (n-C18:0)  (cytosol)
   Genes: 1042156.7.peg.1096

120. Lysophospholipase L1 (2-acylglycerophosphoethanolamine, n-C18:1), EC 3.1.1.5
   1-Acyl-sn-glycero-3-phosphoethanolamine (n-C18:1) + H2O -> sn-Glycero-3-phosphoethanolamine + H+ + octadecenoate (n-C18:1)  (cytosol)
   Genes: 1042156.7.peg.1096

121. Lysophospholipase L1 (2-acylglycerophosphoglycerol, n-C12:0), EC 3.1.1.5
   1-Acyl-sn-glycero-3-phosphoglycerol (n-C12:0) + H2O -> laurate + Glycerophosphoglycerol + H+  (cytosol)
   Genes: 1042156.7.peg.1096

122. Glycerophosphodiester phosphodiesterase (Glycerophosphoglycerol), EC 3.1.4.46
   Glycerophosphoglycerol + H2O -> Glycerol 3-phosphate + Glycerol + H+  (cytosol)
   Genes: 1042156.7.peg.645 or 1042156.7.peg.2241

123. Lysophospholipase L1 (2-acylglycerophosphoglycerol, n-C14:0), EC 3.1.1.5
   1-Acyl-sn-glycero-3-phosphoglycerol (n-C14:0) + H2O -> Glycerophosphoglycerol + H+ + tetradecanoate (n-C14:0)  (cytosol)
   Genes: 1042156.7.peg.1096

124. Lysophospholipase L1 (2-acylglycerophosphoglycerol, n-C14:1), EC 3.1.1.5
   1-Acyl-sn-glycero-3-phosphoglycerol (n-C14:1) + H2O -> Glycerophosphoglycerol + H+ + tetradecenoate (n-C14:1)  (cytosol)
   Genes: 1042156.7.peg.1096

125. Lysophospholipase L1 (2-acylglycerophosphoglycerol, n-C16:0), EC 3.1.1.5
   1-Acyl-sn-glycero-3-phosphoglycerol (n-C16:0) + H2O -> Glycerophosphoglycerol + H+ + Hexadecanoate (n-C16:0)  (cytosol)
   Genes: 1042156.7.peg.1096

126. Lysophospholipase L1 (2-acylglycerophosphoglycerol, n-C16:1), EC 3.1.1.5
   1-Acyl-sn-glycero-3-phosphoglycerol (n-C16:1) + H2O -> Glycerophosphoglycerol + H+ + Hexadecenoate (n-C16:1)  (cytosol)
   Genes: 1042156.7.peg.1096

127. Lysophospholipase L1 (2-acylglycerophosphoglycerol, n-C18:0), EC 3.1.1.5
   1-Acyl-sn-glycero-3-phosphoglycerol (n-C18:0) + H2O -> Glycerophosphoglycerol + H+ + octadecanoate (n-C18:0)  (cytosol)
   Genes: 1042156.7.peg.1096

128. Lysophospholipase L1 (2-acylglycerophosphoglycerol, n-C18:1), EC 3.1.1.5
   1-Acyl-sn-glycero-3-phosphoglycerol (n-C18:1) + H2O -> Glycerophosphoglycerol + H+ + octadecenoate (n-C18:1)  (cytosol)
   Genes: 1042156.7.peg.1096

129. Lysophospholipase L2 (2-acylglycerophosphotidate, n-C12:0), EC 3.1.1.5
   2-dodecanoyl-sn-glycerol 3-phosphate + H2O -> laurate + Glycerol 3-phosphate + 2 H+  (cytosol)
   Genes: 1042156.7.peg.1096

130. Lysophospholipase L2 (2-acylglycerophosphotidate, n-C14:0), EC 3.1.1.5
   2-tetradecanoyl-sn-glycerol 3-phosphate + H2O -> Glycerol 3-phosphate + 2 H+ + tetradecanoate (n-C14:0)  (cytosol)
   Genes: 1042156.7.peg.1096

131. Lysophospholipase L2 (2-acylglycerophosphotidate, n-C14:1), EC 3.1.1.5
   2-tetradec-7-enoyl-sn-glycerol 3-phosphate + H2O -> Glycerol 3-phosphate + 2 H+ + tetradecenoate (n-C14:1)  (cytosol)
   Genes: 1042156.7.peg.1096

132. Lysophospholipase L2 (2-acylglycerophosphotidate, n-C16:0), EC 3.1.1.5
   2-hexadecanoyl-sn-glycerol 3-phosphate + H2O -> Glycerol 3-phosphate + 2 H+ + Hexadecanoate (n-C16:0)  (cytosol)
   Genes: 1042156.7.peg.1096

133. Lysophospholipase L2 (2-acylglycerophosphotidate, n-C16:1), EC 3.1.1.5
   2-hexadec-9-enoyl-sn-glycerol 3-phosphate + H2O -> Glycerol 3-phosphate + 2 H+ + Hexadecenoate (n-C16:1)  (cytosol)
   Genes: 1042156.7.peg.1096

134. Lysophospholipase L2 (2-acylglycerophosphotidate, n-C18:0), EC 3.1.1.5
   2-octadecanoyl-sn-glycerol 3-phosphate + H2O -> Glycerol 3-phosphate + 2 H+ + octadecanoate (n-C18:0)  (cytosol)
   Genes: 1042156.7.peg.1096

135. Lysophospholipase L2 (2-acylglycerophosphotidate, n-C18:1), EC 3.1.1.5
   2-octadec-11-enoyl-sn-glycerol 3-phosphate + H2O -> Glycerol 3-phosphate + 2 H+ + octadecenoate (n-C18:1)  (cytosol)
   Genes: 1042156.7.peg.1096

136. Lysophospholipase L2 (2-acylglycerophosphoethanolamine, n-C12:0), EC 3.1.1.5
   2-Acyl-sn-glycero-3-phosphoethanolamine (n-C12:0) + H2O -> laurate + sn-Glycero-3-phosphoethanolamine + H+  (cytosol)
   Genes: 1042156.7.peg.1096

137. Lysophospholipase L2 (2-acylglycerophosphoethanolamine, n-C14:0), EC 3.1.1.5
   2-Acyl-sn-glycero-3-phosphoethanolamine (n-C14:0) + H2O -> sn-Glycero-3-phosphoethanolamine + H+ + tetradecanoate (n-C14:0)  (cytosol)
   Genes: 1042156.7.peg.1096

138. Lysophospholipase L2 (2-acylglycerophosphoethanolamine, n-C14:1), EC 3.1.1.5
   2-Acyl-sn-glycero-3-phosphoethanolamine (n-C14:1) + H2O -> sn-Glycero-3-phosphoethanolamine + H+ + tetradecenoate (n-C14:1)  (cytosol)
   Genes: 1042156.7.peg.1096

139. Lysophospholipase L2 (2-acylglycerophosphoethanolamine, n-C16:0), EC 3.1.1.5
   2-Acyl-sn-glycero-3-phosphoethanolamine (n-C16:0) + H2O -> sn-Glycero-3-phosphoethanolamine + H+ + Hexadecanoate (n-C16:0)  (cytosol)
   Genes: 1042156.7.peg.1096

140. Lysophospholipase L2 (2-acylglycerophosphoethanolamine, n-C16:1), EC 3.1.1.5
   2-Acyl-sn-glycero-3-phosphoethanolamine (n-C16:1) + H2O -> sn-Glycero-3-phosphoethanolamine + H+ + Hexadecenoate (n-C16:1)  (cytosol)
   Genes: 1042156.7.peg.1096

141. Lysophospholipase L2 (2-acylglycerophosphoethanolamine, n-C18:0), EC 3.1.1.5
   2-Acyl-sn-glycero-3-phosphoethanolamine (n-C18:0) + H2O -> sn-Glycero-3-phosphoethanolamine + H+ + octadecanoate (n-C18:0)  (cytosol)
   Genes: 1042156.7.peg.1096

142. Lysophospholipase L2 (2-acylglycerophosphoethanolamine, n-C18:1), EC 3.1.1.5
   2-Acyl-sn-glycero-3-phosphoethanolamine (n-C18:1) + H2O -> sn-Glycero-3-phosphoethanolamine + H+ + octadecenoate (n-C18:1)  (cytosol)
   Genes: 1042156.7.peg.1096

143. Lysophospholipase L2 (2-acylglycerophosphoglycerol, n-C12:0), EC 3.1.1.5
   2-Acyl-sn-glycero-3-phosphoglycerol (n-C12:0) + H2O -> laurate + Glycerophosphoglycerol + H+  (cytosol)
   Genes: 1042156.7.peg.1096

144. Lysophospholipase L2 (2-acylglycerophosphoglycerol, n-C14:0), EC 3.1.1.5
   2-Acyl-sn-glycero-3-phosphoglycerol (n-C14:0) + H2O -> Glycerophosphoglycerol + H+ + tetradecanoate (n-C14:0)  (cytosol)
   Genes: 1042156.7.peg.1096

145. Lysophospholipase L2 (2-acylglycerophosphoglycerol, n-C14:1), EC 3.1.1.5
   2-Acyl-sn-glycero-3-phosphoglycerol (n-C14:1) + H2O -> Glycerophosphoglycerol + H+ + tetradecenoate (n-C14:1)  (cytosol)
   Genes: 1042156.7.peg.1096

146. Lysophospholipase L2 (2-acylglycerophosphoglycerol, n-C16:0), EC 3.1.1.5
   2-Acyl-sn-glycero-3-phosphoglycerol (n-C16:0) + H2O -> Glycerophosphoglycerol + H+ + Hexadecanoate (n-C16:0)  (cytosol)
   Genes: 1042156.7.peg.1096

147. Lysophospholipase L2 (2-acylglycerophosphoglycerol, n-C16:1), EC 3.1.1.5
   2-Acyl-sn-glycero-3-phosphoglycerol (n-C16:1) + H2O -> Glycerophosphoglycerol + H+ + Hexadecenoate (n-C16:1)  (cytosol)
   Genes: 1042156.7.peg.1096

148. Lysophospholipase L2 (2-acylglycerophosphoglycerol, n-C18:0), EC 3.1.1.5
   2-Acyl-sn-glycero-3-phosphoglycerol (n-C18:0) + H2O -> Glycerophosphoglycerol + H+ + octadecanoate (n-C18:0)  (cytosol)
   Genes: 1042156.7.peg.1096

149. Lysophospholipase L2 (2-acylglycerophosphoglycerol, n-C18:1), EC 3.1.1.5
   2-Acyl-sn-glycero-3-phosphoglycerol (n-C18:1) + H2O -> Glycerophosphoglycerol + H+ + octadecenoate (n-C18:1)  (cytosol)
   Genes: 1042156.7.peg.1096

Genes: 1042156.7.peg.366, 1042156.7.peg.935, 1042156.7.peg.2093, 1042156.7.peg.2476, 1042156.7.peg.2227, 1042156.7.peg.2199, 1042156.7.peg.126, 1042156.7.peg.2228, 1042156.7.peg.774, 1042156.7.peg.645, 1042156.7.peg.2241, 1042156.7.peg.1096, 1042156.7.peg.941, 1042156.7.peg.2415